Butanoate metabolism - Mannheimia haemolytica USDA-ARS-USMARC-184
KEGG pathway mhat00650
Organism: Mannheimia haemolytica USDA-ARS-USMARC-184 (Prokaryotes > Bacteria > other Gammaproteobacteria > Mannheimia)
Derived from the reference map by orthology, which does not show that the pathway is active here.
Class: Metabolism > Carbohydrate metabolism

Reactions:
- Succinate semialdehyde => Succinate. Succinate semialdehyde + NAD+ + H2O <=> Succinate + NADH + H+ (R00713, EC 1.2.1.16). Catalysed by succinate-semialdehyde dehydrogenase / glutarate-semialdehyde dehydrogenase: gabD (B824_24280).
- Succinate semialdehyde => Succinate. Succinate semialdehyde + NADP+ + H2O <=> Succinate + NADPH + H+ (R00714, EC 1.2.1.16, 1.2.1.79). Catalysed by succinate-semialdehyde dehydrogenase / glutarate-semialdehyde dehydrogenase: gabD.
- Succinate <=> Fumarate. Quinone + Succinate <=> Hydroquinone + Fumarate (R02164, EC 1.3.5.1). Catalysed by succinate dehydrogenase flavoprotein subunit: frdA (B824_2200); succinate dehydrogenase iron-sulfur subunit: B824_2210; succinate dehydrogenase subunit C: frdC (B824_2220); succinate dehydrogenase subunit D: frdD (B824_2230).
- Pyruvate => Acetyl-CoA. Acetyl-CoA + Formate <=> CoA + Pyruvate (R00212, EC 2.3.1.54). Catalysed by formate C-acetyltransferase: pflB (B824_20860).
- Pyruvate => (S)-2-Acetolactate. (S)-2-Acetolactate + CO2 <=> 2 Pyruvate (R00226, EC 2.2.1.6). Catalysed by acetolactate synthase I/II/III large subunit: B824_13420, ilvG (B824_21170); acetolactate synthase I/III small subunit: ilvN (B824_13430); acetolactate synthase II small subunit: ilvM (B824_21180).
- Butanal => Butanoyl-CoA. Butanal + CoA + NAD+ <=> Butanoyl-CoA + NADH + H+ (R01172, EC 1.2.1.10). Catalysed by acetaldehyde dehydrogenase / alcohol dehydrogenase: adhE (B824_17580).
- Glutaconyl-1-CoA => Crotonoyl-CoA. Glutaconyl-1-CoA <=> Crotonoyl-CoA + CO2 (R03028, EC 1.3.8.6, 7.2.4.5). Catalysed by carboxybiotin decarboxylase: B824_21790.
